De Novo Triacylglycerol Biosynthesis TG(a-25:0/i-15:0/13:0) (PW165064)

Organism: Bos taurus
Category: Metabolic
Propagated by homology from PW040251

Description
A triglyceride (TG, triacylglycerol, TAG, or triacylglyceride) is an ester derived from glycerol and three fatty acids. Triglycerides are the main constituents of body fat in humans and other animals, as well as vegetable fat. They are also present in the blood to enable the bidirectional transference of adipose fat and blood glucose from the liver, and are a major component of human skin oils. (Wikipedia) De novo biosynthesis of triglycerides is also known as the phosphatidic acid pathway, and it is mainly associated with the liver and adipose tissue. All membrane-localized enzymes are coloured dark green in the image. First, dihydroxyacetone phosphate (or glycerone phosphate) from glycolysis is used by the cytosolic enzyme glycerol-3-phosphate dehydrogenase [NAD(+)] to synthesize sn-glycerol 3-phosphate. Second, the mitochondrial outer membrane enzyme glycerol-3-phosphate acyltransferase esterifies an acyl-group to the sn-1 position of sn-glycerol 3-phosphate to form 1-acyl-sn-glycerol 3-phosphate (lysophosphatidic acid or LPA). The next three steps are localized to the endoplasmic reticulum membrane. The enzyme 1-acyl-sn-glycerol-3-phosphate acyltransferase converts LPA into phosphatidic acid (1,2-diacyl-sn-glycerol 3-phosphate) by esterifying an acyl-group to the sn-2 position of the glycerol backbone. Next, magnesium-dependent phosphatidate phosphatase catalyzes the conversion of phosphatidic acid into diacylglycerol. Last, the enzyme diacylglycerol O-acyltransferase synthesizes triacylglycerol from diacylglycerol and a fatty acyl-CoA.

Reactions among these elements
1. Dihydroxyacetone phosphate + NADH => Glycerol 3-phosphate + NAD; enzyme: Glycerol-3-phosphate dehydrogenase [NAD(+)], cytoplasmic (GPD1)
2. Anteisopentacosanoyl-CoA + Glycerol 3-phosphate => Coenzyme A + LysoPA(a-25:0/0:0); enzyme: Glycerol-3-phosphate acyltransferase (GNPAT)
3. LysoPA(a-25:0/0:0) + Isopentadecanoyl-CoA => Coenzyme A + PA(a-25:0/i-15:0); enzyme: 1-Acyl-sn-glycerol-3-phosphate acyltransferase (AGPAT1)
4. PA(a-25:0/i-15:0) + Water => DG(a-25:0/i-15:0/0:0) + Phosphate; enzyme: Phosphatidate phosphatase
5. DG(a-25:0/i-15:0/0:0) + Tridecanoyl-CoA => TG(a-25:0/i-15:0/13:0) + Coenzyme A; enzyme: Diacylglycerol O-acyltransferase

Proteins
Glycerol-3-phosphate dehydrogenase [NAD(+)], cytoplasmic (GPD1, Q5EA88)

Metabolites
Anteisopentacosanoyl-CoA; Coenzyme A; DG(a-25:0/i-15:0/0:0); Dihydroxyacetone phosphate; Glycerol 3-phosphate; Hydrogen Ion; Isopentadecanoyl-CoA; LysoPA(a-25:0/0:0); NAD; NADH; PA(a-25:0/i-15:0); Phosphate; TG(a-25:0/i-15:0/13:0); Tridecanoyl-CoA; Water